KB18 (AGStecher/OMM12-Resource): gamma-hexachlorocyclohexane degradation
Organism: Acutalibacter muris
3 reactions and 1 gene.

reaction | equation | compartment | EC | gene rule | PMID
rxn02141_c0: 3-oxoadipate:NAD+ oxidoreductase | H+ + NADH + Maleylacetate -> NAD + 3-Oxoadipate | cytosol | 1.3.1.32 | QQR29903_1 | -
rxn02142_c0: 3-oxoadipate:NADP+ oxidoreductase | H+ + NADPH + Maleylacetate -> NADP + 3-Oxoadipate | cytosol | 1.3.1.32 | QQR29903_1 | -
rxn16086_c0: maleylacetate reductase | H+ + NADH + 5-Methylmaleylacetate -> NAD + 2-Methyl-3-oxoadipate | cytosol | 1.3.1.32 | QQR29903_1 | -